Pyruvate metabolism in Bacillus anthracis str. Sterne
Subsystem of Path2Models BMID000000140250, a genome-scale metabolic model of Bacillus anthracis str. Sterne. It holds 40 reactions and 68 genes.
The model assigns no subsystems; reactions are grouped by the KEGG pathway of their KEGG reaction, so a group may be only a fragment of its pathway. Arrows are two-way because the pipeline did not curate directions.

1. Acetyl-CoA:acetyl-CoA C-acetyltransferase, EC 2.3.1.16, 2.3.1.9
   CoA + acetoacetyl-CoA(4-) <-> 2 acetyl-CoA(4-)  (intracellular)
   Genes: BAS3418 or BAS3932 or BAS5193
   KEGG R00238

2. acetyl-CoA:enzyme N6-(dihydrolipoyl)lysine S-acetyltransferase, EC 2.3.1.12
   dihydrolipoylprotein + acetyl-CoA(4-) <-> CoA + [Dihydrolipoyllysine-residue acetyltransferase] S-acetyldihydrolipoyllysine  (intracellular)
   Genes: BAS2586 or BAS3881 or BAS2585 or BAS2587 or BAS2588 or BAS3880 or BAS3882 or BAS3883 or BAS4068
   KEGG R02569

3. R03270, EC 1.2.4.1
   H(+) + [Dihydrolipoyllysine-residue acetyltransferase] S-acetyldihydrolipoyllysine + Thiamine diphosphate <-> 2-Hydroxyethyl-ThPP + Enzyme N6-(lipoyl)lysine  (intracellular)
   Genes: BAS2587 or BAS2588 or BAS3882 or BAS3883 or BAS2585 or BAS2586 or BAS3880 or BAS3881 or BAS4068
   KEGG R03270

4. pyruvate:thiamin diphosphate acetaldehydetransferase (decarboxylating), EC 1.2.4.1, 2.2.1.6, 4.1.1.1
   H(+) + H(+) + pyruvate + Thiamine diphosphate <-> CO(2) + 2-Hydroxyethyl-ThPP  (intracellular)
   Genes: BAS2587 or BAS2588 or BAS3882 or BAS3883 or BAS0823 or BAS1308 or BAS1309 or BAS1714 or BAS1715 or BAS2585 or BAS2586 or BAS3880 or BAS3881 or BAS4068
   KEGG R00014

5. ATP:oxaloacetate carboxy-lyase (transphosphorylating;phosphoenolpyruvate-forming), EC 4.1.1.49
   CO(2) + ADP + phosphoenolpyruvate <-> ATP + oxaloacetate  (intracellular)
   Genes: BAS4661
   KEGG R00341

6. (S)-malate:NAD+ oxidoreductase, EC 1.1.1.299, 1.1.1.37, 1.1.1.38
   H(+) + NADH(2-) + oxaloacetate <-> NAD(+) + (S)-malate  (intracellular)
   Genes: BAS4486
   KEGG R00342

7. (S)-malate hydro-lyase (fumarate-forming), EC 4.2.1.2
   H2O + fumarate(2-) <-> (S)-malate  (intracellular)
   Genes: BAS0410 or BAS1637
   KEGG R01082

8. (S)-malate:NAD+ oxidoreductase (decarboxylating), EC 1.1.1.38, 1.1.1.39, 1.1.1.40, 4.1.1.3
   NAD(+) + (S)-malate <-> NADH(2-) + CO(2) + pyruvate  (intracellular)
   Genes: BAS0548 or BAS1668 or BAS2923 or BAS4497
   KEGG R00214

9. pyruvate:ferredoxin 2-oxidoreductase (CoA-acetylating), EC 1.2.7.-, 1.2.7.1
   H(+) + CO(2) + reduced ferredoxin + acetyl-CoA(4-) <-> CoA + oxidized ferredoxin + pyruvate  (intracellular)
   Genes: BAS0481 or BAS2585 or BAS2586 or BAS2587 or BAS2588 or BAS3880 or BAS3881 or BAS3882 or BAS3883 or BAS4068
   KEGG R01196

10. (S)-Lactate:NAD+ oxidoreductase, EC 1.1.1.27
   H(+) + NADH(2-) + pyruvate <-> (S)-lactate + NAD(+)  (intracellular)
   Genes: BAS1784 or BAS4762 or BAS4869
   KEGG R00703

11. (S)-Lactate:ferricytochrome-c 2-oxidoreductase, EC 1.1.2.3
   2 H(+) + pyruvate + 2 ferrocytochrome c <-> (S)-lactate + 2 ferricytochrome c  (intracellular)
   Genes: BAS1784 or BAS4762 or BAS4869
   KEGG R00196

12. (R)-Lactate:ferricytochrome-c 2-oxidoreductase, EC 1.1.2.4
   2 H(+) + pyruvate + 2 ferrocytochrome c <-> 2 ferricytochrome c + (R)-lactate  (intracellular)
   Genes: BAS3315
   KEGG R00197

13. (R)-S-Lactoylglutathione hydrolase, EC 3.1.2.6
   H(+) + (R)-lactate + glutathione <-> (R)-S-lactoylglutathionate(1-) + H2O  (intracellular)
   Genes: BAS2361
   KEGG R01736

14. (R)-S-Lactoylglutathione methylglyoxal-lyase (isomerizing), EC 4.4.1.5
   methylglyoxal + glutathione <-> (R)-S-lactoylglutathionate(1-)  (intracellular)
   Genes: BAS1963 or BAS2799 or BAS2983 or BAS3152
   KEGG R02530

15. (S)-Lactate:oxaloacetate oxidoreductase, EC 1.1.99.7
   pyruvate + (S)-malate <-> (S)-lactate + oxaloacetate  (intracellular)
   Genes: BAS1784 or BAS4762 or BAS4869
   KEGG R01447

16. Pyruvate:carbon-dioxide ligase (ADP-forming), EC 6.4.1.1
   pyruvate + ATP + bicarbonate <-> H(+) + oxaloacetate + ADP + phosphate  (intracellular)
   Genes: BAS3859
   KEGG R00344

17. (S)-Malate:(acceptor) oxidoreductase, EC 1.1.5.4, 1.1.99.16
   H(+) + FAD + (S)-malate <-> H(+) + FADH2 + oxaloacetate  (intracellular)
   Genes: BAS2762
   KEGG R01257

18. phosphate:oxaloacetate carboxy-lyase (adding phosphate;phosphoenolpyruvate-forming), EC 4.1.1.31
   H(+) + oxaloacetate + phosphate <-> CO(2) + H2O + phosphoenolpyruvate  (intracellular)
   Genes: BAS4661
   KEGG R00345

19. GTP:oxaloacetate carboxy-lyase (adding GTP;phosphoenolpyruvate-forming), EC 4.1.1.32
   H(+) + oxaloacetate + GTP <-> CO(2) + GDP(2-) + phosphoenolpyruvate  (intracellular)
   Genes: BAS4661
   KEGG R00431

20. ITP:oxaloacetate carboxy-lyase (adding ITP; phosphoenolpyruvate-forming), EC 4.1.1.32, 4.1.1.49
   H(+) + CO(2) + phosphoenolpyruvate + IDP <-> ITP(3-) + oxaloacetate  (intracellular)
   Genes: BAS4661
   KEGG R00726

21. oxaloacetate carboxy-lyase (pyruvate-forming), EC 1.1.1.38, 1.1.1.40, 4.1.1.-, 4.1.1.3
   H(+) + oxaloacetate <-> CO(2) + pyruvate  (intracellular)
   Genes: BAS3859
   KEGG R00217, R00219

22. ATP:pyruvate 2-O-phosphotransferase, EC 2.7.1.40
   pyruvate + ATP <-> H(+) + ADP + phosphoenolpyruvate  (intracellular)
   Genes: BAS3136 or BAS4492 or BAS1425 or BAS2899
   KEGG R00200

23. ATP:pyruvate,water phosphotransferase, EC 2.7.9.2
   H2O + pyruvate + ATP <-> 2 H(+) + AMP + phosphoenolpyruvate + phosphate  (intracellular)
   Genes: BAS2899 or BAS3136 or BAS4492
   KEGG R00199

24. NTP:pyruvate O2-phosphotransferase, EC 2.7.1.40
   pyruvate + ribonucleoside triphosphate <-> ribonucleoside diphosphate + phosphoenolpyruvate  (intracellular)
   Genes: BAS3136 or BAS4492 or BAS2899
   KEGG R02320

25. Acetyl-CoA:formate C-acetyltransferase, EC 1.97.1.4, 2.3.1.54
   CoA + pyruvate <-> acetyl-CoA(4-) + formate  (intracellular)
   Genes: BAS0481 or BAS2585 or BAS2586 or BAS2587 or BAS2588 or BAS3880 or BAS3881 or BAS3882 or BAS3883 or BAS4068
   KEGG R00212

26. acetyl-CoA:3-methyl-2-oxobutanoate C-acetyltransferase (thioester-hydrolysing, carboxymethyl-forming), EC 2.3.3.13, 4.1.3.12
   H2O + acetyl-CoA(4-) + 3-methyl-2-oxobutanoate <-> H(+) + CoA + (2S)-2-isopropylmalate(2-)  (intracellular)
   Genes: BAS1311
   KEGG R01213

27. acetaldehyde:NAD+ oxidoreductase (CoA-acetylating), EC 1.2.1.10
   H(+) + NADH(2-) + acetyl-CoA(4-) <-> CoA + acetaldehyde + NAD(+)  (intracellular)
   Genes: BAS4267
   KEGG R00228

28. Acetaldehyde:NAD+ oxidoreductase, EC 1.17.1.4, 1.2.1.18, 1.2.1.19, 1.2.1.21, 1.2.1.22, 1.2.1.24, 1.2.1.28, 1.2.1.3, 1.2.1.31, 1.2.1.32, 1.2.1.36, 1.2.1.39, 1.2.1.41, 1.2.1.46, 1.2.1.47, 1.2.1.48, 1.2.1.5, 1.2.1.69, 1.2.1.8, 1.5.1.12
   H2O + acetaldehyde + NAD(+) <-> 2 H(+) + NADH(2-) + acetate  (intracellular)
   Genes: BAS1198 or BAS2640 or BAS3348
   KEGG R00710

29. ATP:acetate phosphotransferase, EC 2.7.2.1, 2.7.2.15
   acetyl phosphate(2-) + ADP <-> acetate + ATP  (intracellular)
   Genes: BAS4535
   KEGG R00315

30. ATP:acetate adenylyltransferase, EC 6.2.1.1
   H(+) + acetate + ATP <-> diphosphate(3-) + acetyl AMP  (intracellular)
   Genes: BAS2376 or BAS4543 or BAS4560
   KEGG R00316

31. acetyl adenylate:CoA acetyltransferase, EC 6.2.1.1
   H(+) + AMP + acetyl-CoA(4-) <-> CoA + acetyl AMP  (intracellular)
   Genes: BAS2376 or BAS4543 or BAS4560
   KEGG R00236

32. diphosphate:acetate phosphotransferase, EC 2.7.2.12
   acetyl phosphate(2-) + phosphate <-> diphosphate(3-) + acetate  (intracellular)
   Genes: BAS4535
   KEGG R00320

33. Acetaldehyde:NADP+ oxidoreductase, EC 1.2.1.3, 1.2.1.4, 1.2.1.5
   H2O + NADP(+) + acetaldehyde <-> 2 H(+) + acetate + NADPH  (intracellular)
   Genes: BAS1198 or BAS2640 or BAS3348
   KEGG R00711

34. Acetate:CoA ligase (ADP-forming), EC 6.2.1.13
   CoA + acetate + ATP <-> acetyl-CoA(4-) + ADP + phosphate  (intracellular)
   Genes: BAS2376 or BAS4543 or BAS4560
   KEGG R00229

35. acetyl-CoA:phosphate acetyltransferase, EC 2.3.1.8
   CoA + acetyl phosphate(2-) <-> acetyl-CoA(4-) + phosphate  (intracellular)
   Genes: BAS5238
   KEGG R00230

36. acetyl-CoA:glyoxylate C-acetyltransferase (thioester-hydrolysing, carboxymethyl-forming), EC 2.3.3.9, 4.1.3.2
   H2O + acetyl-CoA(4-) + glyoxylate <-> H(+) + CoA + (S)-malate  (intracellular)
   Genes: BAS1051
   KEGG R00472

37. (S)-malate:NADP+ oxidoreductase, EC 1.1.1.299, 1.1.1.82
   H(+) + oxaloacetate + NADPH <-> NADP(+) + (S)-malate  (intracellular)
   Genes: BAS4486
   KEGG R00343

38. Acetyl-CoA:carbon-dioxide ligase (ADP-forming), EC 6.4.1.2
   H(+) + malonyl-CoA(5-) + ADP + phosphate <-> acetyl-CoA(4-) + ATP + bicarbonate  (intracellular)
   Genes: BAS2370 or BAS2371 or BAS4088 or BAS4089 or BAS4494 or BAS4495
   KEGG R00742

39. enzyme N6-(dihydrolipoyl)lysine:NAD+ oxidoreductase, EC 1.8.1.4
   H(+) + NADH(2-) + Enzyme N6-(lipoyl)lysine <-> dihydrolipoylprotein + NAD(+)  (intracellular)
   Genes: BAS2585 or BAS3880 or BAS4068 or BAS1176 or BAS1177 or BAS3622 or BAS3623 or BAS4065 or BAS4066 or BAS4067 or BAS2586 or BAS2587 or BAS2588 or BAS3881 or BAS3882 or BAS3883
   KEGG R07618

40. Succinate:ubiquinone oxidoreductase, EC 1.3.5.1
   succinate(2-) + Ubiquinone <-> Ubiquinol + fumarate(2-)  (intracellular)
   Genes: BAS4412 or BAS4413 or BAS4414
   KEGG R02164

Genes: BAS1198, BAS2640, BAS3348, BAS2587, BAS2588, BAS3882, BAS3883, BAS0823, BAS1308, BAS1309, BAS1714, BAS1715, BAS2585, BAS2586, BAS3880, BAS3881, BAS4068, BAS1784, BAS4762, BAS4869, BAS3136, BAS4492, BAS1425, BAS2899, BAS1176, BAS1177, BAS3622, BAS3623, BAS4065, BAS4066, BAS4067, BAS4661, BAS0410, BAS1637, BAS4486, BAS3859, BAS3418, BAS3932, BAS5193, BAS1311, BAS4267, BAS5238, BAS4535, BAS1963, BAS2799, BAS2983, BAS3152, BAS3315, BAS2361, BAS0548, BAS1668, BAS2923, BAS4497, BAS0481, BAS2762, BAS1051, BAS2376, BAS4543, BAS4560, BAS2370, BAS2371, BAS4088, BAS4089, BAS4494, BAS4495, BAS4412, BAS4413, BAS4414